Pathway: Fatty acid metabolism - Staphylococcus hyicus
KEGG pathway shu01212
Organism: Staphylococcus hyicus (Prokaryotes > Bacteria > Bacilli > Staphylococcus)
The steps and any description are KEGG's general ones. This genome's genes are matched to them by orthology.
Only part of this genome's gene assignments is listed here.
Class: Pathway map

Fatty acid biosynthesis, elongation (module M00083, complete in this genome)
1) Acetyl-[acyl-carrier protein] + Malonyl-[acyl-carrier protein] => Acetoacetyl-[acp]. Acetyl-[acyl-carrier protein] + Malonyl-[acyl-carrier protein] <=> Acetoacetyl-[acp] + CO2 + Acyl-carrier protein (R04355, EC 2.3.1.179). Catalysed by 3-oxoacyl-[acyl-carrier-protein] synthase II: fabF (SHYC_09395).
2) Acetoacetyl-[acp] => (3R)-3-Hydroxybutanoyl-[acyl-carrier protein]. (3R)-3-Hydroxybutanoyl-[acyl-carrier protein] + NADP+ <=> Acetoacetyl-[acp] + NADPH + H+ (R04533, EC 1.1.1.100). Catalysed by 3-oxoacyl-[acyl-carrier protein] reductase: SHYC_00400, fabG-1 (SHYC_07985), fabG-2 (SHYC_08260).
3) (3R)-3-Hydroxybutanoyl-[acyl-carrier protein] => But-2-enoyl-[acyl-carrier protein]. (3R)-3-Hydroxybutanoyl-[acyl-carrier protein] <=> But-2-enoyl-[acyl-carrier protein] + H2O (R04428, EC 4.2.1.59). Catalysed by 3-hydroxyacyl-[acyl-carrier-protein] dehydratase: fabZ (SHYC_03790).
4) But-2-enoyl-[acyl-carrier protein] => Butyryl-[acp]. Butyryl-[acp] + NAD+ <=> But-2-enoyl-[acyl-carrier protein] + NADH + H+ (R04429, EC 1.3.1.9). Catalysed by enoyl-[acyl-carrier protein] reductase I: fabI (SHYC_09290). Alternatively: Butyryl-[acp] + NADP+ <=> But-2-enoyl-[acyl-carrier protein] + NADPH + H+ (R04430, EC 1.3.1.10). Catalysed by enoyl-[acyl-carrier protein] reductase I: fabI.
5) Butyryl-[acp] + Malonyl-[acyl-carrier protein] => 3-Oxohexanoyl-[acp]. Butyryl-[acp] + Malonyl-[acyl-carrier protein] <=> 3-Oxohexanoyl-[acp] + CO2 + Acyl-carrier protein (R04952, EC 2.3.1.179). Catalysed by 3-oxoacyl-[acyl-carrier-protein] synthase II: fabF.
6) 3-Oxohexanoyl-[acp] => (3R)-3-Hydroxyhexanoyl-[acyl-carrier protein]. (3R)-3-Hydroxyhexanoyl-[acyl-carrier protein] + NADP+ <=> 3-Oxohexanoyl-[acp] + NADPH + H+ (R04953, EC 1.1.1.100). Catalysed by 3-oxoacyl-[acyl-carrier protein] reductase: SHYC_00400, fabG-1, fabG-2.
7) (3R)-3-Hydroxyhexanoyl-[acyl-carrier protein] => trans-Hex-2-enoyl-[acp]. (3R)-3-Hydroxyhexanoyl-[acyl-carrier protein] <=> trans-Hex-2-enoyl-[acp] + H2O (R04954, EC 4.2.1.59). Catalysed by 3-hydroxyacyl-[acyl-carrier-protein] dehydratase: fabZ.
8) trans-Hex-2-enoyl-[acp] => Hexanoyl-[acp]. Hexanoyl-[acp] + NAD+ <=> trans-Hex-2-enoyl-[acp] + NADH + H+ (R04955, EC 1.3.1.9). Catalysed by enoyl-[acyl-carrier protein] reductase I: fabI. Alternatively: Hexanoyl-[acp] + NADP+ <=> trans-Hex-2-enoyl-[acp] + NADPH + H+ (R04956, EC 1.3.1.10). Catalysed by enoyl-[acyl-carrier protein] reductase I: fabI.
9) Hexanoyl-[acp] + Malonyl-[acyl-carrier protein] => 3-Oxooctanoyl-[acp]. Hexanoyl-[acp] + Malonyl-[acyl-carrier protein] <=> 3-Oxooctanoyl-[acp] + CO2 + Acyl-carrier protein (R04957, EC 2.3.1.179). Catalysed by 3-oxoacyl-[acyl-carrier-protein] synthase II: fabF.
10) 3-Oxooctanoyl-[acp] => (3R)-3-Hydroxyoctanoyl-[acyl-carrier protein]. (3R)-3-Hydroxyoctanoyl-[acyl-carrier protein] + NADP+ <=> 3-Oxooctanoyl-[acp] + NADPH + H+ (R04536, EC 1.1.1.100). Catalysed by 3-oxoacyl-[acyl-carrier protein] reductase: SHYC_00400, fabG-1, fabG-2.
11) (3R)-3-Hydroxyoctanoyl-[acyl-carrier protein] => trans-Oct-2-enoyl-[acp]. (3R)-3-Hydroxyoctanoyl-[acyl-carrier protein] <=> trans-Oct-2-enoyl-[acp] + H2O (R04537, EC 4.2.1.59). Catalysed by 3-hydroxyacyl-[acyl-carrier-protein] dehydratase: fabZ.
12) trans-Oct-2-enoyl-[acp] => Octanoyl-[acp]. Octanoyl-[acp] + NAD+ <=> trans-Oct-2-enoyl-[acp] + NADH + H+ (R04958, EC 1.3.1.9). Catalysed by enoyl-[acyl-carrier protein] reductase I: fabI. Alternatively: Octanoyl-[acp] + NADP+ <=> trans-Oct-2-enoyl-[acp] + NADPH + H+ (R04959, EC 1.3.1.10). Catalysed by enoyl-[acyl-carrier protein] reductase I: fabI.
13) Octanoyl-[acp] + Malonyl-[acyl-carrier protein] => 3-Oxodecanoyl-[acp]. Octanoyl-[acp] + Malonyl-[acyl-carrier protein] <=> 3-Oxodecanoyl-[acp] + CO2 + Acyl-carrier protein (R04960, EC 2.3.1.179). Catalysed by 3-oxoacyl-[acyl-carrier-protein] synthase II: fabF.
14) 3-Oxodecanoyl-[acp] => (3R)-3-Hydroxydecanoyl-[acyl-carrier protein]. (3R)-3-Hydroxydecanoyl-[acyl-carrier protein] + NADP+ <=> 3-Oxodecanoyl-[acp] + NADPH (R04534, EC 1.1.1.100). Catalysed by 3-oxoacyl-[acyl-carrier protein] reductase: SHYC_00400, fabG-1, fabG-2.
15) (3R)-3-Hydroxydecanoyl-[acyl-carrier protein] => trans-Dec-2-enoyl-[acp]. (3R)-3-Hydroxydecanoyl-[acyl-carrier protein] <=> trans-Dec-2-enoyl-[acp] + H2O (R04535, EC 4.2.1.59). Catalysed by 3-hydroxyacyl-[acyl-carrier-protein] dehydratase: fabZ.
16) trans-Dec-2-enoyl-[acp] => Decanoyl-[acp]. Decanoyl-[acp] + NAD+ <=> trans-Dec-2-enoyl-[acp] + NADH + H+ (R04961, EC 1.3.1.9). Catalysed by enoyl-[acyl-carrier protein] reductase I: fabI. Alternatively: Decanoyl-[acp] + NADP+ <=> trans-Dec-2-enoyl-[acp] + NADPH + H+ (R04962, EC 1.3.1.10). Catalysed by enoyl-[acyl-carrier protein] reductase I: fabI.
17) Decanoyl-[acp] + Malonyl-[acyl-carrier protein] => 3-Oxododecanoyl-[acp]. Decanoyl-[acp] + Malonyl-[acyl-carrier protein] <=> 3-Oxododecanoyl-[acp] + CO2 + Acyl-carrier protein (R04963, EC 2.3.1.179). Catalysed by 3-oxoacyl-[acyl-carrier-protein] synthase II: fabF.
18) 3-Oxododecanoyl-[acp] => (3R)-3-Hydroxydodecanoyl-[acyl-carrier protein]. (3R)-3-Hydroxydodecanoyl-[acyl-carrier protein] + NADP+ <=> 3-Oxododecanoyl-[acp] + NADPH + H+ (R04964, EC 1.1.1.100). Catalysed by 3-oxoacyl-[acyl-carrier protein] reductase: SHYC_00400, fabG-1, fabG-2.
19) (3R)-3-Hydroxydodecanoyl-[acyl-carrier protein] => trans-Dodec-2-enoyl-[acp]. (3R)-3-Hydroxydodecanoyl-[acyl-carrier protein] <=> trans-Dodec-2-enoyl-[acp] + H2O (R04965, EC 4.2.1.59). Catalysed by 3-hydroxyacyl-[acyl-carrier-protein] dehydratase: fabZ.
20) trans-Dodec-2-enoyl-[acp] => Dodecanoyl-[acyl-carrier protein]. Dodecanoyl-[acyl-carrier protein] + NAD+ <=> trans-Dodec-2-enoyl-[acp] + NADH + H+ (R04724, EC 1.3.1.9). Catalysed by enoyl-[acyl-carrier protein] reductase I: fabI. Alternatively: Dodecanoyl-[acyl-carrier protein] + NADP+ <=> trans-Dodec-2-enoyl-[acp] + NADPH + H+ (R04725, EC 1.3.1.10). Catalysed by enoyl-[acyl-carrier protein] reductase I: fabI.
21) Dodecanoyl-[acyl-carrier protein] + Malonyl-[acyl-carrier protein] => 3-Oxotetradecanoyl-[acp]. Dodecanoyl-[acyl-carrier protein] + Malonyl-[acyl-carrier protein] <=> 3-Oxotetradecanoyl-[acp] + CO2 + Acyl-carrier protein (R04726, EC 2.3.1.179). Catalysed by 3-oxoacyl-[acyl-carrier-protein] synthase II: fabF.
22) 3-Oxotetradecanoyl-[acp] => (3R)-3-Hydroxytetradecanoyl-[acyl-carrier protein]. (3R)-3-Hydroxytetradecanoyl-[acyl-carrier protein] + NADP+ <=> 3-Oxotetradecanoyl-[acp] + NADPH + H+ (R04566, EC 1.1.1.100). Catalysed by 3-oxoacyl-[acyl-carrier protein] reductase: SHYC_00400, fabG-1, fabG-2.
23) (3R)-3-Hydroxytetradecanoyl-[acyl-carrier protein] => trans-Tetradec-2-enoyl-[acp]. (3R)-3-Hydroxytetradecanoyl-[acyl-carrier protein] <=> trans-Tetradec-2-enoyl-[acp] + H2O (R04568, EC 4.2.1.59). Catalysed by 3-hydroxyacyl-[acyl-carrier-protein] dehydratase: fabZ.
24) trans-Tetradec-2-enoyl-[acp] => Tetradecanoyl-[acp]. Tetradecanoyl-[acp] + NAD+ <=> trans-Tetradec-2-enoyl-[acp] + NADH + H+ (R04966, EC 1.3.1.9). Catalysed by enoyl-[acyl-carrier protein] reductase I: fabI. Alternatively: Tetradecanoyl-[acp] + NADP+ <=> trans-Tetradec-2-enoyl-[acp] + NADPH + H+ (R04967, EC 1.3.1.10). Catalysed by enoyl-[acyl-carrier protein] reductase I: fabI.
25) Tetradecanoyl-[acp] + Malonyl-[acyl-carrier protein] => 3-Oxohexadecanoyl-[acp]. Tetradecanoyl-[acp] + Malonyl-[acyl-carrier protein] <=> 3-Oxohexadecanoyl-[acp] + CO2 + Acyl-carrier protein (R04968, EC 2.3.1.179). Catalysed by 3-oxoacyl-[acyl-carrier-protein] synthase II: fabF.
26) 3-Oxohexadecanoyl-[acp] => (3R)-3-Hydroxypalmitoyl-[acyl-carrier protein]. (3R)-3-Hydroxypalmitoyl-[acyl-carrier protein] + NADP+ <=> 3-Oxohexadecanoyl-[acp] + NADPH + H+ (R04543, EC 1.1.1.100). Catalysed by 3-oxoacyl-[acyl-carrier protein] reductase: SHYC_00400, fabG-1, fabG-2.
27) (3R)-3-Hydroxypalmitoyl-[acyl-carrier protein] => trans-Hexadec-2-enoyl-[acp]. (3R)-3-Hydroxypalmitoyl-[acyl-carrier protein] <=> trans-Hexadec-2-enoyl-[acp] + H2O (R04544, EC 4.2.1.59). Catalysed by 3-hydroxyacyl-[acyl-carrier-protein] dehydratase: fabZ.
28) trans-Hexadec-2-enoyl-[acp] => Hexadecanoyl-[acp]. Hexadecanoyl-[acp] + NAD+ <=> trans-Hexadec-2-enoyl-[acp] + NADH + H+ (R04969, EC 1.3.1.9). Catalysed by enoyl-[acyl-carrier protein] reductase I: fabI. Alternatively: Hexadecanoyl-[acp] + NADP+ <=> trans-Hexadec-2-enoyl-[acp] + NADPH + H+ (R04970, EC 1.3.1.10). Catalysed by enoyl-[acyl-carrier protein] reductase I: fabI.

Fatty acid biosynthesis, initiation (module M00082, complete in this genome)
1) Acetyl-CoA => Malonyl-CoA. ATP + Acetyl-CoA + HCO3- <=> ADP + Orthophosphate + Malonyl-CoA (R00742, EC 6.4.1.2). Catalysed by acetyl-CoA carboxylase, biotin carboxylase subunit: accC (SHYC_06540), SHYC_06945; acetyl-CoA carboxylase carboxyl transferase subunit alpha: accA (SHYC_06135); acetyl-CoA carboxylase carboxyl transferase subunit beta: accD (SHYC_06130); acetyl-CoA carboxylase biotin carboxyl carrier protein: accB-1 (SHYC_06535), accB-2 (SHYC_06940).
2) Malonyl-CoA => Malonyl-[acyl-carrier protein]. Malonyl-CoA + Acyl-carrier protein <=> CoA + Malonyl-[acyl-carrier protein] (R01626, EC 2.3.1.39). Catalysed by [acyl-carrier-protein] S-malonyltransferase: fabD (SHYC_08265).
3) From the substrate of step 1: Acetyl-CoA => Acetyl-[acyl-carrier protein]. Reaction R01624.
4) Acetyl-[acyl-carrier protein] + Malonyl-[acyl-carrier protein] => Acetoacetyl-[acp]. Reaction R04355 (fabF), as in step 1 of module M00083.
* Alternative to steps 3-4: Acetyl-CoA + Malonyl-[acyl-carrier protein] => Acetoacetyl-[acp]. Acetyl-CoA + Malonyl-[acyl-carrier protein] <=> Acetoacetyl-[acp] + CoA + CO2 (R10707, EC 2.3.1.180). Catalysed by 3-oxoacyl-[acyl-carrier-protein] synthase III: fabH (SHYC_09400).

Further reactions
* (S)-3-Hydroxyhexadecanoyl-CoA <=> 3-Oxopalmitoyl-CoA. (S)-3-Hydroxyhexadecanoyl-CoA + NAD+ <=> 3-Oxopalmitoyl-CoA + NADH + H+ (R04737, EC 1.1.1.35). Catalysed by 3-hydroxyacyl-CoA dehydrogenase: fadB (SHYC_01140).
* 3-Oxopalmitoyl-CoA <=> Tetradecanoyl-CoA + Acetyl-CoA. Tetradecanoyl-CoA + Acetyl-CoA <=> CoA + 3-Oxopalmitoyl-CoA (R03991, EC 2.3.1.16). Catalysed by acetyl-CoA acyltransferase: fadA (SHYC_01135).
* (S)-3-Hydroxytetradecanoyl-CoA <=> 3-Oxotetradecanoyl-CoA. (S)-3-Hydroxytetradecanoyl-CoA + NAD+ <=> 3-Oxotetradecanoyl-CoA + NADH (R04739, EC 1.1.1.35). Catalysed by 3-hydroxyacyl-CoA dehydrogenase: fadB.
* 3-Oxotetradecanoyl-CoA <=> Lauroyl-CoA + Acetyl-CoA. Lauroyl-CoA + Acetyl-CoA <=> CoA + 3-Oxotetradecanoyl-CoA (R03858, EC 2.3.1.16). Catalysed by acetyl-CoA acyltransferase: fadA.
* (S)-3-Hydroxydodecanoyl-CoA <=> 3-Oxododecanoyl-CoA. (S)-3-Hydroxydodecanoyl-CoA + NAD+ <=> 3-Oxododecanoyl-CoA + NADH + H+ (R04741, EC 1.1.1.35). Catalysed by 3-hydroxyacyl-CoA dehydrogenase: fadB.
* 3-Oxododecanoyl-CoA <=> Decanoyl-CoA + Acetyl-CoA. Decanoyl-CoA + Acetyl-CoA <=> CoA + 3-Oxododecanoyl-CoA (R04742, EC 2.3.1.16). Catalysed by acetyl-CoA acyltransferase: fadA.
* (S)-Hydroxydecanoyl-CoA <=> 3-Oxodecanoyl-CoA. (S)-Hydroxydecanoyl-CoA + NAD+ <=> 3-Oxodecanoyl-CoA + NADH + H+ (R04743, EC 1.1.1.35). Catalysed by 3-hydroxyacyl-CoA dehydrogenase: fadB.
* 3-Oxodecanoyl-CoA <=> Octanoyl-CoA + Acetyl-CoA. Octanoyl-CoA + Acetyl-CoA <=> CoA + 3-Oxodecanoyl-CoA (R03778, EC 2.3.1.16). Catalysed by acetyl-CoA acyltransferase: fadA.
* (S)-3-Hydroxyoctanoyl-CoA <=> 3-Oxooctanoyl-CoA. (S)-3-Hydroxyoctanoyl-CoA + NAD+ <=> 3-Oxooctanoyl-CoA + NADH + H+ (R04745, EC 1.1.1.35). Catalysed by 3-hydroxyacyl-CoA dehydrogenase: fadB.
* 3-Oxooctanoyl-CoA <=> Hexanoyl-CoA + Acetyl-CoA. Hexanoyl-CoA + Acetyl-CoA <=> CoA + 3-Oxooctanoyl-CoA (R04747, EC 2.3.1.16). Catalysed by acetyl-CoA acyltransferase: fadA.
* (S)-Hydroxyhexanoyl-CoA <=> 3-Oxohexanoyl-CoA. (S)-Hydroxyhexanoyl-CoA + NAD+ <=> 3-Oxohexanoyl-CoA + NADH + H+ (R04748, EC 1.1.1.35). Catalysed by 3-hydroxyacyl-CoA dehydrogenase: fadB.
* 3-Oxohexanoyl-CoA <=> Butanoyl-CoA + Acetyl-CoA. Acetyl-CoA + Butanoyl-CoA <=> CoA + 3-Oxohexanoyl-CoA (R01177, EC 2.3.1.16, 2.3.1.9). Catalysed by acetyl-CoA C-acetyltransferase: vraB (SHYC_10780); acetyl-CoA acyltransferase: fadA.
* (S)-3-Hydroxybutanoyl-CoA <=> Acetoacetyl-CoA. (S)-3-Hydroxybutanoyl-CoA + NAD+ <=> Acetoacetyl-CoA + NADH + H+ (R01975, EC 1.1.1.35). Catalysed by 3-hydroxyacyl-CoA dehydrogenase: fadB.
* Acetoacetyl-CoA <=> Acetyl-CoA. 2 Acetyl-CoA <=> CoA + Acetoacetyl-CoA (R00238, EC 2.3.1.16, 2.3.1.9). Catalysed by acetyl-CoA C-acetyltransferase: vraB; acetyl-CoA acyltransferase: fadA.
* Hexadecanoic acid => Palmitoyl-CoA. ATP + Hexadecanoic acid + CoA <=> AMP + Palmitoyl-CoA + Diphosphate (R01280, EC 6.2.1.3). Catalysed by long-chain-fatty-acid---CoA ligase: fadE (SHYC_01150), vraA (SHYC_10785).
* Hexadecanoyl-[acp] => 3-Oxostearoyl-[acp]. Hexadecanoyl-[acp] + Malonyl-[acyl-carrier protein] <=> 3-Oxostearoyl-[acp] + Acyl-carrier protein + CO2 (R07762, EC 2.3.1.179). Catalysed by 3-oxoacyl-[acyl-carrier-protein] synthase II: fabF.
* 3-Oxostearoyl-[acp] => (3R)-3-Hydroxyoctadecanoyl-[acyl-carrier protein]. 3-Oxostearoyl-[acp] + NADPH + H+ <=> (3R)-3-Hydroxyoctadecanoyl-[acyl-carrier protein] + NADP+ (R07763, EC 1.1.1.100). Catalysed by 3-oxoacyl-[acyl-carrier protein] reductase: SHYC_00400, fabG-1, fabG-2.
* (3R)-3-Hydroxyoctadecanoyl-[acyl-carrier protein] => (2E)-Octadecenoyl-[acp]. (3R)-3-Hydroxyoctadecanoyl-[acyl-carrier protein] <=> (2E)-Octadecenoyl-[acp] + H2O (R07764, EC 2.3.1.-, 4.2.1.-). Catalysed by 3-hydroxyacyl-[acyl-carrier-protein] dehydratase: fabZ.
* (2E)-Octadecenoyl-[acp] => Octadecanoyl-[acyl-carrier protein]. (2E)-Octadecenoyl-[acp] + NADH + H+ <=> Octadecanoyl-[acyl-carrier protein] + NAD+ (R07765, EC 1.3.1.9). Catalysed by enoyl-[acyl-carrier protein] reductase I: fabI.

Modules complete in this genome
* beta-Oxidation, acyl-CoA synthesis (M00086)
* Fatty acid biosynthesis, initiation (M00082)
* Fatty acid biosynthesis, elongation (M00083)

Related pathways
* Citrate cycle (TCA cycle)
